28189.7 (emmamglass/PATHGENN): Streptomycin biosynthesis
Organism: Capnocytophaga cynodegmi
6 reactions and 7 genes.
The model file names no subsystems; reactions are grouped by the subsystem or pathway that their identifiers have in BiGG, VMH, KEGG or MetaCyc, so a group may be only a fragment of its pathway.
Identifiers like myl:C3E77_01360 are KEGG genes, often of other species, which seem to stand in for this genome's matching genes.

reaction | equation | compartment | EC | gene rule | PMID
rxn34232_c: Hexokinase | ATP + D-Glucose ⇌ D-glucose-6-phosphate + ADP + H+ | cytosol | 2.7.1.1, 2.7.1.2 | myl:C3E77_01360 | -
rxn33715_c: Dttp:Alpha-D-Glucose-1-Phosphate Thymidylyltransferase | Glucose-1-phosphate + TTP ⇌ PPi + dTDPglucose | cytosol | 2.7.7.24 | ccyn:CGC48_07595 | -
rxn33182_c: Dtdp-Glucose 4,6-Dehydratase | dTDPglucose → H2O + dTDP-4-oxo-6-deoxy-D-glucose | cytosol | 4.2.1.46 | ccyn:CGC48_07565 | -
rxn02000_c: dTDP-4-dehydro-6-deoxy-D-glucose 3,5-epimerase | dTDP-4-oxo-6-deoxy-D-glucose ⇌ dTDP-4-oxo-L-rhamnose | cytosol | 5.1.3.13 | ccyn:CGC48_07580 | -
rxn32259_c: Dtdp-4-Dehydrorhamnose Reductase | NADPH + H+ + dTDP-4-oxo-L-rhamnose ⇌ dTDP-rhamnose + NADP | cytosol | 1.1.1.133 | ccyn:CGC48_07575 | -
rxn00879_c: myo-Inositol:NAD+ 2-oxidoreductase | L-Inositol + NAD ⇌ 2-Inosose + NADH + H+ | cytosol | 1.1.1.18 | pet:PEIBARAKI_5941 or mas:Mahau_2741 | -